One subsystem of 1261059.4 (emmamglass/bacterialvaginosis_interactions), a genome-scale metabolic model of Gardnerella pickettii JCP7659: 4 reactions and 4 genes.
The model file names no subsystems; reactions are grouped by the subsystem or pathway that their identifiers have in BiGG, VMH, KEGG or MetaCyc, so a group may be only a fragment of its pathway.
Identifiers like gvh:HMPREF9231_0240 are KEGG genes, often of other species, which seem to stand in for this genome's matching genes.

1. 3,4-Dihydroxyphenylglycolaldehyde Reductase, EC 1.1.1.1
   3,4-Dihydroxymandelaldehyde + NADH + H+ <-> 3,4-Dihydroxyphenylethyleneglycol + NAD  (cytosol)
   Genes: gvh:HMPREF9231_0240 or gvg:HMPREF0421_20841

2. 5-Oxopent-3-ene-1,2,5-tricarboxylate carboxy-lyase, EC 4.1.1.68
   5-Carboxy-2-oxohept-3-enedioate + H+ -> 2-Hydroxyhepta-2,4-dienedioate + CO2  (cytosol)
   Genes: aad:TC41_0457

3. rxn02885, EC 5.3.2.M1, 5.3.3.-
   2-Oxohept-3-enedioate <-> 2-Hydroxyhepta-2,4-dienedioate  (cytosol)
   Genes: aad:TC41_0457

4. 3-(4-Hydroxyphenyl)pyruvate keto-enol-isomerase, EC 5.3.2.1
   p-hydroxyphenylpyruvate -> 4-Hydroxy-enol-phenylpyruvate  (cytosol)
   Genes: nop:Nos7524_1812

Genes: gvh:HMPREF9231_0240, gvg:HMPREF0421_20841, aad:TC41_0457, nop:Nos7524_1812

Subsystem: Tyrosine metabolism